# Fatty acid metabolism - Harpia harpyja (harpy eagle) (part 1 of 2)
KEGG pathway hhar01212
Organism: Harpia harpyja (harpy eagle) (Eukaryotes > Animals > Birds > Accipitriformes)
The steps and any description are KEGG's general ones. This genome's genes are matched to them by orthology.
Only part of this genome's gene assignments is listed here.
Class: Pathway map

Fatty acid biosynthesis, elongation (module M00083, complete in this genome):
Step 1: Acetyl-[acyl-carrier protein] + Malonyl-[acyl-carrier protein] => Acetoacetyl-[acp]. Acetyl-[acyl-carrier protein] + Malonyl-[acyl-carrier protein] <=> Acetoacetyl-[acp] + CO2 + Acyl-carrier protein (R04355, EC 2.3.1.179, 2.3.1.85). Catalysed by fatty acid synthase, animal type: FASN (128150863); 3-oxoacyl-[acyl-carrier-protein] synthase II: OXSM (128146443).
Step 2: Acetoacetyl-[acp] => (3R)-3-Hydroxybutanoyl-[acyl-carrier protein]. (3R)-3-Hydroxybutanoyl-[acyl-carrier protein] + NADP+ <=> Acetoacetyl-[acp] + NADPH + H+ (R04533, EC 2.3.1.85, 1.1.1.-). Catalysed by fatty acid synthase, animal type: FASN; carbonyl reductase 4 / 3-oxoacyl-[acyl-carrier protein] reductase beta subunit: CBR4 (128137703).
Step 3: (3R)-3-Hydroxybutanoyl-[acyl-carrier protein] => But-2-enoyl-[acyl-carrier protein]. (3R)-3-Hydroxybutanoyl-[acyl-carrier protein] <=> But-2-enoyl-[acyl-carrier protein] + H2O (R04428, EC 2.3.1.85, 4.2.1.-). Catalysed by fatty acid synthase, animal type: FASN; 3-hydroxyacyl-thioester dehydratase, animal type: HTD2 (128136424).
Step 4: But-2-enoyl-[acyl-carrier protein] => Butyryl-[acp]. Butyryl-[acp] + NADP+ <=> But-2-enoyl-[acyl-carrier protein] + NADPH + H+ (R04430, EC 2.3.1.85, 1.3.1.-). Catalysed by fatty acid synthase, animal type: FASN; mitochondrial enoyl-[acyl-carrier protein] reductase / trans-2-enoyl-CoA reductase: MECR (128152892).
Step 5: Butyryl-[acp] + Malonyl-[acyl-carrier protein] => 3-Oxohexanoyl-[acp]. Butyryl-[acp] + Malonyl-[acyl-carrier protein] <=> 3-Oxohexanoyl-[acp] + CO2 + Acyl-carrier protein (R04952, EC 2.3.1.179, 2.3.1.85). Catalysed by fatty acid synthase, animal type: FASN; 3-oxoacyl-[acyl-carrier-protein] synthase II: OXSM.
Step 6: 3-Oxohexanoyl-[acp] => (3R)-3-Hydroxyhexanoyl-[acyl-carrier protein]. (3R)-3-Hydroxyhexanoyl-[acyl-carrier protein] + NADP+ <=> 3-Oxohexanoyl-[acp] + NADPH + H+ (R04953, EC 2.3.1.85, 1.1.1.-). Catalysed by fatty acid synthase, animal type: FASN; carbonyl reductase 4 / 3-oxoacyl-[acyl-carrier protein] reductase beta subunit: CBR4.
Step 7: (3R)-3-Hydroxyhexanoyl-[acyl-carrier protein] => trans-Hex-2-enoyl-[acp]. (3R)-3-Hydroxyhexanoyl-[acyl-carrier protein] <=> trans-Hex-2-enoyl-[acp] + H2O (R04954, EC 2.3.1.85, 4.2.1.-). Catalysed by fatty acid synthase, animal type: FASN; 3-hydroxyacyl-thioester dehydratase, animal type: HTD2.
Step 8: trans-Hex-2-enoyl-[acp] => Hexanoyl-[acp]. Hexanoyl-[acp] + NADP+ <=> trans-Hex-2-enoyl-[acp] + NADPH + H+ (R04956, EC 2.3.1.85, 1.3.1.-). Catalysed by fatty acid synthase, animal type: FASN; mitochondrial enoyl-[acyl-carrier protein] reductase / trans-2-enoyl-CoA reductase: MECR.
Step 9: Hexanoyl-[acp] + Malonyl-[acyl-carrier protein] => 3-Oxooctanoyl-[acp]. Hexanoyl-[acp] + Malonyl-[acyl-carrier protein] <=> 3-Oxooctanoyl-[acp] + CO2 + Acyl-carrier protein (R04957, EC 2.3.1.179, 2.3.1.85). Catalysed by fatty acid synthase, animal type: FASN; 3-oxoacyl-[acyl-carrier-protein] synthase II: OXSM.
Step 10: 3-Oxooctanoyl-[acp] => (3R)-3-Hydroxyoctanoyl-[acyl-carrier protein]. (3R)-3-Hydroxyoctanoyl-[acyl-carrier protein] + NADP+ <=> 3-Oxooctanoyl-[acp] + NADPH + H+ (R04536, EC 2.3.1.85, 1.1.1.-). Catalysed by fatty acid synthase, animal type: FASN; carbonyl reductase 4 / 3-oxoacyl-[acyl-carrier protein] reductase beta subunit: CBR4.
Step 11: (3R)-3-Hydroxyoctanoyl-[acyl-carrier protein] => trans-Oct-2-enoyl-[acp]. (3R)-3-Hydroxyoctanoyl-[acyl-carrier protein] <=> trans-Oct-2-enoyl-[acp] + H2O (R04537, EC 2.3.1.85, 4.2.1.-). Catalysed by fatty acid synthase, animal type: FASN; 3-hydroxyacyl-thioester dehydratase, animal type: HTD2.
Step 12: trans-Oct-2-enoyl-[acp] => Octanoyl-[acp]. Octanoyl-[acp] + NADP+ <=> trans-Oct-2-enoyl-[acp] + NADPH + H+ (R04959, EC 2.3.1.85, 1.3.1.-). Catalysed by fatty acid synthase, animal type: FASN; mitochondrial enoyl-[acyl-carrier protein] reductase / trans-2-enoyl-CoA reductase: MECR.
Step 13: Octanoyl-[acp] + Malonyl-[acyl-carrier protein] => 3-Oxodecanoyl-[acp]. Octanoyl-[acp] + Malonyl-[acyl-carrier protein] <=> 3-Oxodecanoyl-[acp] + CO2 + Acyl-carrier protein (R04960, EC 2.3.1.179, 2.3.1.85). Catalysed by fatty acid synthase, animal type: FASN; 3-oxoacyl-[acyl-carrier-protein] synthase II: OXSM.
Step 14: 3-Oxodecanoyl-[acp] => (3R)-3-Hydroxydecanoyl-[acyl-carrier protein]. (3R)-3-Hydroxydecanoyl-[acyl-carrier protein] + NADP+ <=> 3-Oxodecanoyl-[acp] + NADPH (R04534, EC 2.3.1.85, 1.1.1.-). Catalysed by fatty acid synthase, animal type: FASN; carbonyl reductase 4 / 3-oxoacyl-[acyl-carrier protein] reductase beta subunit: CBR4.
Step 15: (3R)-3-Hydroxydecanoyl-[acyl-carrier protein] => trans-Dec-2-enoyl-[acp]. (3R)-3-Hydroxydecanoyl-[acyl-carrier protein] <=> trans-Dec-2-enoyl-[acp] + H2O (R04535, EC 2.3.1.85, 4.2.1.-). Catalysed by fatty acid synthase, animal type: FASN; 3-hydroxyacyl-thioester dehydratase, animal type: HTD2.
Step 16: trans-Dec-2-enoyl-[acp] => Decanoyl-[acp]. Decanoyl-[acp] + NADP+ <=> trans-Dec-2-enoyl-[acp] + NADPH + H+ (R04962, EC 2.3.1.85, 1.3.1.-). Catalysed by fatty acid synthase, animal type: FASN; mitochondrial enoyl-[acyl-carrier protein] reductase / trans-2-enoyl-CoA reductase: MECR.
Step 17: Decanoyl-[acp] + Malonyl-[acyl-carrier protein] => 3-Oxododecanoyl-[acp]. Decanoyl-[acp] + Malonyl-[acyl-carrier protein] <=> 3-Oxododecanoyl-[acp] + CO2 + Acyl-carrier protein (R04963, EC 2.3.1.179, 2.3.1.85). Catalysed by fatty acid synthase, animal type: FASN; 3-oxoacyl-[acyl-carrier-protein] synthase II: OXSM.
Step 18: 3-Oxododecanoyl-[acp] => (3R)-3-Hydroxydodecanoyl-[acyl-carrier protein]. (3R)-3-Hydroxydodecanoyl-[acyl-carrier protein] + NADP+ <=> 3-Oxododecanoyl-[acp] + NADPH + H+ (R04964, EC 2.3.1.85, 1.1.1.-). Catalysed by fatty acid synthase, animal type: FASN; carbonyl reductase 4 / 3-oxoacyl-[acyl-carrier protein] reductase beta subunit: CBR4.
Step 19: (3R)-3-Hydroxydodecanoyl-[acyl-carrier protein] => trans-Dodec-2-enoyl-[acp]. (3R)-3-Hydroxydodecanoyl-[acyl-carrier protein] <=> trans-Dodec-2-enoyl-[acp] + H2O (R04965, EC 2.3.1.85, 4.2.1.-). Catalysed by fatty acid synthase, animal type: FASN; 3-hydroxyacyl-thioester dehydratase, animal type: HTD2.
Step 20: trans-Dodec-2-enoyl-[acp] => Dodecanoyl-[acyl-carrier protein]. Dodecanoyl-[acyl-carrier protein] + NADP+ <=> trans-Dodec-2-enoyl-[acp] + NADPH + H+ (R04725, EC 2.3.1.85, 1.3.1.-). Catalysed by fatty acid synthase, animal type: FASN; mitochondrial enoyl-[acyl-carrier protein] reductase / trans-2-enoyl-CoA reductase: MECR.
Step 21: Dodecanoyl-[acyl-carrier protein] + Malonyl-[acyl-carrier protein] => 3-Oxotetradecanoyl-[acp]. Dodecanoyl-[acyl-carrier protein] + Malonyl-[acyl-carrier protein] <=> 3-Oxotetradecanoyl-[acp] + CO2 + Acyl-carrier protein (R04726, EC 2.3.1.179, 2.3.1.85). Catalysed by fatty acid synthase, animal type: FASN; 3-oxoacyl-[acyl-carrier-protein] synthase II: OXSM.
Step 22: 3-Oxotetradecanoyl-[acp] => (3R)-3-Hydroxytetradecanoyl-[acyl-carrier protein]. (3R)-3-Hydroxytetradecanoyl-[acyl-carrier protein] + NADP+ <=> 3-Oxotetradecanoyl-[acp] + NADPH + H+ (R04566, EC 2.3.1.85, 1.1.1.-). Catalysed by fatty acid synthase, animal type: FASN; carbonyl reductase 4 / 3-oxoacyl-[acyl-carrier protein] reductase beta subunit: CBR4.
Step 23: (3R)-3-Hydroxytetradecanoyl-[acyl-carrier protein] => trans-Tetradec-2-enoyl-[acp]. (3R)-3-Hydroxytetradecanoyl-[acyl-carrier protein] <=> trans-Tetradec-2-enoyl-[acp] + H2O (R04568, EC 2.3.1.85, 4.2.1.-). Catalysed by fatty acid synthase, animal type: FASN; 3-hydroxyacyl-thioester dehydratase, animal type: HTD2.
Step 24: trans-Tetradec-2-enoyl-[acp] => Tetradecanoyl-[acp]. Tetradecanoyl-[acp] + NADP+ <=> trans-Tetradec-2-enoyl-[acp] + NADPH + H+ (R04967, EC 2.3.1.85, 1.3.1.-). Catalysed by fatty acid synthase, animal type: FASN; mitochondrial enoyl-[acyl-carrier protein] reductase / trans-2-enoyl-CoA reductase: MECR.
Step 25: Tetradecanoyl-[acp] + Malonyl-[acyl-carrier protein] => 3-Oxohexadecanoyl-[acp]. Tetradecanoyl-[acp] + Malonyl-[acyl-carrier protein] <=> 3-Oxohexadecanoyl-[acp] + CO2 + Acyl-carrier protein (R04968, EC 2.3.1.179, 2.3.1.85). Catalysed by fatty acid synthase, animal type: FASN; 3-oxoacyl-[acyl-carrier-protein] synthase II: OXSM.
Step 26: 3-Oxohexadecanoyl-[acp] => (3R)-3-Hydroxypalmitoyl-[acyl-carrier protein]. (3R)-3-Hydroxypalmitoyl-[acyl-carrier protein] + NADP+ <=> 3-Oxohexadecanoyl-[acp] + NADPH + H+ (R04543, EC 2.3.1.85, 1.1.1.-). Catalysed by fatty acid synthase, animal type: FASN; carbonyl reductase 4 / 3-oxoacyl-[acyl-carrier protein] reductase beta subunit: CBR4.
Step 27: (3R)-3-Hydroxypalmitoyl-[acyl-carrier protein] => trans-Hexadec-2-enoyl-[acp]. (3R)-3-Hydroxypalmitoyl-[acyl-carrier protein] <=> trans-Hexadec-2-enoyl-[acp] + H2O (R04544, EC 2.3.1.85, 4.2.1.-). Catalysed by fatty acid synthase, animal type: FASN; 3-hydroxyacyl-thioester dehydratase, animal type: HTD2.
Step 28: trans-Hexadec-2-enoyl-[acp] => Hexadecanoyl-[acp]. Hexadecanoyl-[acp] + NADP+ <=> trans-Hexadec-2-enoyl-[acp] + NADPH + H+ (R04970, EC 2.3.1.85, 1.3.1.-). Catalysed by fatty acid synthase, animal type: FASN; mitochondrial enoyl-[acyl-carrier protein] reductase / trans-2-enoyl-CoA reductase: MECR.

beta-Oxidation (module M00087, complete in this genome):
Step 1: Palmitoyl-CoA => trans-Hexadec-2-enoyl-CoA. Palmitoyl-CoA + FAD <=> trans-Hexadec-2-enoyl-CoA + FADH2 (R01279, EC 1.3.3.6, 1.3.8.7, 1.3.8.8, 1.3.8.9). Catalysed by acyl-CoA oxidase: ACOX3 (128138889), ACOX1 (128150677); acyl-CoA dehydrogenase: ACADM (128147741); long-chain-acyl-CoA dehydrogenase: ACADL (128144117); very long chain acyl-CoA dehydrogenase: ACADVL (128135974).
Step 2: trans-Hexadec-2-enoyl-CoA <=> (S)-3-Hydroxyhexadecanoyl-CoA. (S)-3-Hydroxyhexadecanoyl-CoA <=> trans-Hexadec-2-enoyl-CoA + H2O (R04738, EC 4.2.1.17). Catalysed by enoyl-CoA hydratase: ECHS1 (128146837); enoyl-CoA hydratase / 3-hydroxyacyl-CoA dehydrogenase / 3,2-trans-enoyl-CoA isomerase: EHHADH (128149283); enoyl-CoA hydratase / long-chain 3-hydroxyacyl-CoA dehydrogenase: HADHA (128151710).
Step 3: (S)-3-Hydroxyhexadecanoyl-CoA <=> 3-Oxopalmitoyl-CoA. (S)-3-Hydroxyhexadecanoyl-CoA + NAD+ <=> 3-Oxopalmitoyl-CoA + NADH + H+ (R04737, EC 1.1.1.211, 1.1.1.35). Catalysed by 3-hydroxyacyl-CoA dehydrogenase: HADH (128135800); enoyl-CoA hydratase / 3-hydroxyacyl-CoA dehydrogenase / 3,2-trans-enoyl-CoA isomerase: EHHADH; enoyl-CoA hydratase / long-chain 3-hydroxyacyl-CoA dehydrogenase: HADHA.
Step 4: 3-Oxopalmitoyl-CoA <=> Tetradecanoyl-CoA + Acetyl-CoA. Tetradecanoyl-CoA + Acetyl-CoA <=> CoA + 3-Oxopalmitoyl-CoA (R03991, EC 2.3.1.16). Catalysed by acetyl-CoA acyltransferase 2: ACAA2 (128137153); acetyl-CoA acyltransferase: HADHB (128151711); acetyl-CoA acyltransferase 1: ACAA1 (128150940).
Step 5: Tetradecanoyl-CoA => trans-Tetradec-2-enoyl-CoA. Tetradecanoyl-CoA + FAD <=> trans-Tetradec-2-enoyl-CoA + FADH2 (R03990, EC 1.3.3.6, 1.3.8.7, 1.3.8.8, 1.3.8.9). Catalysed by acyl-CoA oxidase: ACOX3, ACOX1; acyl-CoA dehydrogenase: ACADM; long-chain-acyl-CoA dehydrogenase: ACADL; very long chain acyl-CoA dehydrogenase: ACADVL.
Step 6: trans-Tetradec-2-enoyl-CoA <=> (S)-3-Hydroxytetradecanoyl-CoA. (S)-3-Hydroxytetradecanoyl-CoA <=> trans-Tetradec-2-enoyl-CoA + H2O (R04740, EC 4.2.1.17). Catalysed by enoyl-CoA hydratase: ECHS1; enoyl-CoA hydratase / 3-hydroxyacyl-CoA dehydrogenase / 3,2-trans-enoyl-CoA isomerase: EHHADH; enoyl-CoA hydratase / long-chain 3-hydroxyacyl-CoA dehydrogenase: HADHA.
Step 7: (S)-3-Hydroxytetradecanoyl-CoA <=> 3-Oxotetradecanoyl-CoA. (S)-3-Hydroxytetradecanoyl-CoA + NAD+ <=> 3-Oxotetradecanoyl-CoA + NADH (R04739, EC 1.1.1.211, 1.1.1.35). Catalysed by 3-hydroxyacyl-CoA dehydrogenase: HADH; enoyl-CoA hydratase / 3-hydroxyacyl-CoA dehydrogenase / 3,2-trans-enoyl-CoA isomerase: EHHADH; enoyl-CoA hydratase / long-chain 3-hydroxyacyl-CoA dehydrogenase: HADHA.
Step 8: 3-Oxotetradecanoyl-CoA <=> Lauroyl-CoA + Acetyl-CoA. Lauroyl-CoA + Acetyl-CoA <=> CoA + 3-Oxotetradecanoyl-CoA (R03858, EC 2.3.1.16). Catalysed by acetyl-CoA acyltransferase 2: ACAA2; acetyl-CoA acyltransferase: HADHB; acetyl-CoA acyltransferase 1: ACAA1.
Step 9: Lauroyl-CoA => 2-trans-Dodecenoyl-CoA. Lauroyl-CoA + FAD <=> 2-trans-Dodecenoyl-CoA + FADH2 (R03857, EC 1.3.3.6, 1.3.8.7, 1.3.8.8). Catalysed by acyl-CoA oxidase: ACOX3, ACOX1; acyl-CoA dehydrogenase: ACADM; long-chain-acyl-CoA dehydrogenase: ACADL.
Step 10: 2-trans-Dodecenoyl-CoA <=> (S)-3-Hydroxydodecanoyl-CoA. (S)-3-Hydroxydodecanoyl-CoA <=> 2-trans-Dodecenoyl-CoA + H2O (R04170, EC 4.2.1.17). Catalysed by enoyl-CoA hydratase: ECHS1; enoyl-CoA hydratase / 3-hydroxyacyl-CoA dehydrogenase / 3,2-trans-enoyl-CoA isomerase: EHHADH; enoyl-CoA hydratase / long-chain 3-hydroxyacyl-CoA dehydrogenase: HADHA.
Step 11: (S)-3-Hydroxydodecanoyl-CoA <=> 3-Oxododecanoyl-CoA. (S)-3-Hydroxydodecanoyl-CoA + NAD+ <=> 3-Oxododecanoyl-CoA + NADH + H+ (R04741, EC 1.1.1.211, 1.1.1.35). Catalysed by 3-hydroxyacyl-CoA dehydrogenase: HADH; enoyl-CoA hydratase / 3-hydroxyacyl-CoA dehydrogenase / 3,2-trans-enoyl-CoA isomerase: EHHADH; enoyl-CoA hydratase / long-chain 3-hydroxyacyl-CoA dehydrogenase: HADHA.
Step 12: 3-Oxododecanoyl-CoA <=> Decanoyl-CoA + Acetyl-CoA. Decanoyl-CoA + Acetyl-CoA <=> CoA + 3-Oxododecanoyl-CoA (R04742, EC 2.3.1.16). Catalysed by acetyl-CoA acyltransferase 2: ACAA2; acetyl-CoA acyltransferase: HADHB; acetyl-CoA acyltransferase 1: ACAA1.
Step 13: Decanoyl-CoA => trans-Dec-2-enoyl-CoA. Decanoyl-CoA + FAD <=> trans-Dec-2-enoyl-CoA + FADH2 (R04754, EC 1.3.3.6, 1.3.8.7, 1.3.8.8). Catalysed by acyl-CoA oxidase: ACOX3, ACOX1; acyl-CoA dehydrogenase: ACADM; long-chain-acyl-CoA dehydrogenase: ACADL.
Step 14: trans-Dec-2-enoyl-CoA <=> (S)-Hydroxydecanoyl-CoA. (S)-Hydroxydecanoyl-CoA <=> trans-Dec-2-enoyl-CoA + H2O (R04744, EC 4.2.1.17). Catalysed by enoyl-CoA hydratase: ECHS1; enoyl-CoA hydratase / 3-hydroxyacyl-CoA dehydrogenase / 3,2-trans-enoyl-CoA isomerase: EHHADH; enoyl-CoA hydratase / long-chain 3-hydroxyacyl-CoA dehydrogenase: HADHA.
Step 15: (S)-Hydroxydecanoyl-CoA <=> 3-Oxodecanoyl-CoA. (S)-Hydroxydecanoyl-CoA + NAD+ <=> 3-Oxodecanoyl-CoA + NADH + H+ (R04743, EC 1.1.1.211, 1.1.1.35). Catalysed by 3-hydroxyacyl-CoA dehydrogenase: HADH; enoyl-CoA hydratase / 3-hydroxyacyl-CoA dehydrogenase / 3,2-trans-enoyl-CoA isomerase: EHHADH; enoyl-CoA hydratase / long-chain 3-hydroxyacyl-CoA dehydrogenase: HADHA.
Step 16: 3-Oxodecanoyl-CoA <=> Octanoyl-CoA + Acetyl-CoA. Octanoyl-CoA + Acetyl-CoA <=> CoA + 3-Oxodecanoyl-CoA (R03778, EC 2.3.1.16). Catalysed by acetyl-CoA acyltransferase 2: ACAA2; acetyl-CoA acyltransferase: HADHB; acetyl-CoA acyltransferase 1: ACAA1.
Step 17: Octanoyl-CoA => trans-Oct-2-enoyl-CoA. Octanoyl-CoA + FAD <=> trans-Oct-2-enoyl-CoA + FADH2 (R03777, EC 1.3.3.6, 1.3.8.7, 1.3.8.8). Catalysed by acyl-CoA oxidase: ACOX3, ACOX1; acyl-CoA dehydrogenase: ACADM; long-chain-acyl-CoA dehydrogenase: ACADL.
Step 18: trans-Oct-2-enoyl-CoA <=> (S)-3-Hydroxyoctanoyl-CoA. (S)-3-Hydroxyoctanoyl-CoA <=> trans-Oct-2-enoyl-CoA + H2O (R04746, EC 4.2.1.17). Catalysed by enoyl-CoA hydratase: ECHS1; enoyl-CoA hydratase / 3-hydroxyacyl-CoA dehydrogenase / 3,2-trans-enoyl-CoA isomerase: EHHADH; enoyl-CoA hydratase / long-chain 3-hydroxyacyl-CoA dehydrogenase: HADHA.
Step 19: (S)-3-Hydroxyoctanoyl-CoA <=> 3-Oxooctanoyl-CoA. (S)-3-Hydroxyoctanoyl-CoA + NAD+ <=> 3-Oxooctanoyl-CoA + NADH + H+ (R04745, EC 1.1.1.211, 1.1.1.35). Catalysed by 3-hydroxyacyl-CoA dehydrogenase: HADH; enoyl-CoA hydratase / 3-hydroxyacyl-CoA dehydrogenase / 3,2-trans-enoyl-CoA isomerase: EHHADH; enoyl-CoA hydratase / long-chain 3-hydroxyacyl-CoA dehydrogenase: HADHA.
Step 20: 3-Oxooctanoyl-CoA <=> Hexanoyl-CoA + Acetyl-CoA. Hexanoyl-CoA + Acetyl-CoA <=> CoA + 3-Oxooctanoyl-CoA (R04747, EC 2.3.1.16). Catalysed by acetyl-CoA acyltransferase 2: ACAA2; acetyl-CoA acyltransferase: HADHB; acetyl-CoA acyltransferase 1: ACAA1.
Step 21: Hexanoyl-CoA => trans-Hex-2-enoyl-CoA. Hexanoyl-CoA + FAD <=> trans-Hex-2-enoyl-CoA + FADH2 (R04751, EC 1.3.3.6, 1.3.8.1, 1.3.8.5, 1.3.8.7, 1.3.8.8). Catalysed by acyl-CoA oxidase: ACOX3, ACOX1; butyryl-CoA dehydrogenase: ACADS (128145438); acyl-CoA dehydrogenase: ACADM; long-chain-acyl-CoA dehydrogenase: ACADL; short-chain 2-methylacyl-CoA dehydrogenase: ACADSB (128146909).
Step 22: trans-Hex-2-enoyl-CoA <=> (S)-Hydroxyhexanoyl-CoA. (S)-Hydroxyhexanoyl-CoA <=> trans-Hex-2-enoyl-CoA + H2O (R04749, EC 4.2.1.17). Catalysed by enoyl-CoA hydratase: ECHS1; enoyl-CoA hydratase / 3-hydroxyacyl-CoA dehydrogenase / 3,2-trans-enoyl-CoA isomerase: EHHADH; enoyl-CoA hydratase / long-chain 3-hydroxyacyl-CoA dehydrogenase: HADHA.
